One subsystem of AGORA2 Escherichia coli KTE179, a genome-scale metabolic model of Escherichia coli KTE179, version 2.01: 23 reactions and 22 genes.

reaction | equation | compartment | EC | gene rule | PMID
Carbamoyl-Phosphate Synthase (Glutamine-Hydrolysing) | 2 ATP + L-glutamine + H2O + Bicarbonate => 2 ADP + Carbamoyl phosphate + L-glutamate + 2 H+ + phosphate | cytosol | 6.3.5.5 | 1169403.3.4897_4.peg or 1169403.3.4898_1.peg | -
aspartate carbamoyltransferase | L-aspartate + Carbamoyl phosphate => N-Carbamoyl-L-aspartate + H+ + phosphate | cytosol | 2.1.3.2 | 1169403.3.4637_5.peg | -
Dihydroorotase | (S)-dihydroorotate + H2O <=> N-Carbamoyl-L-aspartate + H+ | cytosol | 3.5.2.3 | 1169403.3.1126_6.peg | -
CTP Synthase (Glutamine) | ATP + L-glutamine + H2O + UTP => ADP + CTP + L-glutamate + 2 H+ + phosphate | cytosol | 6.3.4.2 | 1169403.3.3011_19.peg | -
dihydoorotic acid dehydrogenase (quinone8) | (S)-dihydroorotate + Ubiquinone-8 => Orotate + Ubiquinol-8 | cytosol | 1.3.5.2 | 1169403.3.1013_7.peg | -
Orotidine-5-phosphate pyrophosphate phosphoribosyltransferase | Orotate + 5-Phospho-alpha-D-ribose 1-diphosphate => Orotidine 5-phosphate + Diphosphate | cytosol | 2.4.2.10 | 1169403.3.3969_13.peg | -
Orotidine-5-Phosphate Decarboxylase | H+ + Orotidine 5-phosphate => CO2 + UMP | cytosol | 4.1.1.23 | 1169403.3.1375_14.peg | -
dihydroorotic acid (menaquinone-8) | (S)-dihydroorotate + Menaquinone 8 => Menaquinol 8 + Orotate | cytosol | 1.3.5.2 | 1169403.3.1013_7.peg | -
Uridine Kinase (ATP:Uridine) | ATP + Uridine => ADP + H+ + UMP | cytosol | 2.7.1.213, 2.7.1.48 | WKW_RS13710 or WP_001295424.1 or (WKW_RS09505 or WP_000808350.1) | -
cytidine kinase (dCTP:Cytidine) | Cytidine + dCTP => CMP + dCDP + H+ | cytosol | 2.7.1.48 | WKW_RS13710 or (WKW_RS09505 or WP_000808350.1) | -
cytidine kinase (dUTP:Cytidine) | Cytidine + dUTP => CMP + dUDP + H+ | cytosol | 2.7.1.48 | WKW_RS13710 or (WKW_RS09505 or WP_000808350.1) | -
cytidine kinase (dATP:Cytidine) | Cytidine + dATP => CMP + dADP + H+ | cytosol | 2.7.1.48 | WKW_RS13710 or (WP_000808350.1 or WKW_RS09505) | -
cytidine kinase (dGTP:Cytidine) | Cytidine + dGTP => CMP + dGDP + H+ | cytosol | 2.7.1.48 | WKW_RS13710 or (WP_000808350.1 or WKW_RS09505) | -
cytidine kinase (dTTP:Cytidine) | Cytidine + dTTP => CMP + dTDP + H+ | cytosol | 2.7.1.48 | WKW_RS13710 or (WP_000808350.1 or WKW_RS09505) | -
uridine kinase (GTP:Uridine) | GTP + Uridine => GDP + H+ + UMP | cytosol | 2.7.1.48 | WKW_RS13710 or WP_001295424.1 or (WKW_RS09505 or WP_000808350.1) | -
uridine kinase (ITP:Uridine) | ITP(3-) + Uridine => H+ + IDP(3-) + UMP | cytosol | 2.7.1.48 | WKW_RS13710 or WP_001295424.1 or (WKW_RS09505 or WP_000808350.1) | -
uridine kinase (UTP:Uridine) | Uridine + UTP => H+ + UDP + UMP | cytosol | 2.7.1.48 | WKW_RS13710 or (WP_000808350.1 or WKW_RS09505) | -
uridine kinase (dCTP:Uridine) | dCTP + Uridine => dCDP + H+ + UMP | cytosol | 2.7.1.48 | WKW_RS13710 or (WKW_RS09505 or WP_000808350.1) | -
uridine kinase (dUTP:Uridine) | dUTP + Uridine => dUDP + H+ + UMP | cytosol | 2.7.1.48 | WKW_RS13710 or (WP_000808350.1 or WKW_RS09505) | -
uridine kinase (dATP:Uridine) | dATP + Uridine => dADP + H+ + UMP | cytosol | 2.7.1.48 | WKW_RS13710 or (WP_000808350.1 or WKW_RS09505) | -
uridine kinase (dGTP:Uridine) | dGTP + Uridine => dGDP + H+ + UMP | cytosol | 2.7.1.48 | WKW_RS13710 or (WP_000808350.1 or WKW_RS09505) | -
uridine kinase (dTTP:Uridine) | dTTP + Uridine => dTDP + H+ + UMP | cytosol | 2.7.1.48 | WKW_RS13710 or (WKW_RS09505 or WP_000808350.1) | -
yUMP synthetase | alpha-D-Ribose 5-phosphate + uracil <=> H2O + Pseudouridine 5-phosphate | cytosol | 4.2.1.70 | (WKW_RS07475 and WKW_RS12295) or ((WP_000846343.1 or WKW_RS18480) and WKW_RS23695 and WKW_RS12950 and WKW_RS17485 and (WP_000079096.1 or WKW_RS10835) and WKW_RS18235) | -

Genes: 1169403.3.4637_5.peg, 1169403.3.4897_4.peg, 1169403.3.4898_1.peg, 1169403.3.3011_19.peg, 1169403.3.1013_7.peg, 1169403.3.1126_6.peg, 1169403.3.1375_14.peg, 1169403.3.3969_13.peg, WKW_RS13710, WP_001295424.1, WKW_RS09505, WP_000808350.1, WKW_RS07475, WKW_RS12295, WP_000846343.1, WKW_RS18480, WKW_RS23695, WKW_RS12950, WKW_RS17485, WP_000079096.1, WKW_RS10835, WKW_RS18235

Subsystem: Pyrimidine synthesis